One subsystem of AGORA2 Lactobacillus fermentum CECT 5716, a genome-scale metabolic model of Lactobacillus fermentum CECT 5716, version 2.01: 59 reactions and 50 genes.
Reactions are grouped by the subsystem they have in other AGORA2 strains.

reaction | equation | compartment | EC | gene rule | PMID
Adenylate Kinase | AMP + ATP ⇌ 2 ADP | cytoplasm | 2.7.4.3 | 712938.3.1876_17.peg | -
adenylate kinase (Inorganic triphosphate) | AMP + triphosphate(5-) ⇌ ADP + Diphosphate | cytoplasm | 2.7.4.3 | WP_003681605.1 or LC40_RS08510 | -
Adentylate Kinase (GTP) | AMP + GTP ⇌ ADP + GDP | cytoplasm | 2.7.4.10, 2.7.4.4 | 712938.3.1876_17.peg | -
Adenosine Kinase | Adenosine + ATP → ADP + AMP + H+ | cytoplasm | 2.7.1.20, 2.7.1.74 | WP_041812868.1 or LC40_RS07450 | -
ADPribose Diphosphatase | ADPribose + H2O → AMP + 2 H+ + alpha-D-Ribose 5-phosphate | cytoplasm | 3.6.1.13 | WP_021350337.1 or LC40_RS03440 or LC40_RS06770 | -
3, 5-Bisphosphate Nucleotidase | H2O + adenosine 3,5-bismonophosphate(4-) → AMP + phosphate | cytoplasm | 3.1.3.7, 3.1.3.97 | - | -
ATPcytidine 5-Phosphotransferase | ATP + Cytidine → ADP + CMP + H+ | cytoplasm | 2.7.1.213, 2.7.1.48 | LC40_RS07305 or udk | -
cytidine kinase (GTP) | Cytidine + GTP → CMP + GDP + H+ | cytoplasm | 2.7.1.213, 2.7.1.48 | LC40_RS07305 or udk | -
Cytidylate Kinase (CMP) | ATP + CMP ⇌ ADP + CDP | cytoplasm | 2.7.4.14, 2.7.4.25 | LC40_RS05140 or cmk | -
adenylate kinase (CTP) | AMP + CTP ⇌ ADP + CDP | cytoplasm | - | 712938.3.1876_17.peg | -
Nucleoside-Diphosphate Kinase (ATP:CDP) | ATP + CDP ⇌ ADP + CTP | cytoplasm | 2.7.4.6 | LC40_RS05810 or ndk | -
ribonucleoside-triphosphate reductase (CTP) | CTP + Reduced thioredoxin → dCTP + H2O + Oxidized thioredoxin | cytoplasm | 1.17.4.2 | LC40_RS07760 | -
adenylate kinase (dCTP) | AMP + dCTP ⇌ ADP + dCDP | cytoplasm | - | 712938.3.1876_17.peg | -
Cytidylate Kinase (dCMP) | ATP + dCMP ⇌ ADP + dCDP | cytoplasm | 2.7.4.13, 2.7.4.14, 2.7.4.25 | cmk or LC40_RS05140 | -
Nucleoside-Diphosphate Kinase (ATP:dCDP) | ATP + dCDP ⇌ ADP + dCTP | cytoplasm | 2.7.4.6 | LC40_RS05810 or ndk | -
Ribonucleoside-Diphosphate Reductase (CDP) | CDP + Reduced thioredoxin → dCDP + H2O + Oxidized thioredoxin | cytoplasm | 1.17.4.1 | (LC40_RS09550 or LC40_RS09555 or LC40_RS01670) and (LC40_RS09995 or LC40_RS09565) and (LC40_RS01675 or LC40_RS09560) | -
Deoxyadenosine Kinase | ATP + 2-deoxyadenosine → ADP + dAMP(2-) + H+ | cytoplasm | 2.7.1.145, 2.7.1.74, 2.7.1.76 | (LC40_RS08765 or LC40_RS07605) and (FA028_RS04385 or FA028_RS03225 or LC40_RS07605 or LC40_RS08765) | -
ATP:AMP Phosphotransferase Ec:2.7.4.11 | ATP + dAMP(2-) ⇌ ADP + dADP | cytoplasm | 2.7.4.11 | WP_003681605.1 or LC40_RS08510 | -
adenylate kinase (dATP) | AMP + dATP ⇌ ADP + dADP | cytoplasm | - | 712938.3.1876_17.peg | -
guanylate kinase (GMPdATP) | dATP + GMP ⇌ dADP + GDP | cytoplasm | 2.7.4.8 | FA028_RS02545 or LC40_RS07145 or gmk or LC40_RS09515 | -
Nucleoside-Diphosphate Kinase (ATP:dADP) | ATP + dADP ⇌ ADP + dATP | cytoplasm | 2.7.4.6 | LC40_RS05810 or ndk | -
Deoxyuridine Kinase (ATP:Deoxyuridine) | ATP + Deoxyuridine → ADP + dUMP + H+ | cytoplasm | 2.7.1.145, 2.7.1.21 | FA028_RS08945 or LC40_RS02440 | -
Thymidylate Synthase | dUMP + 5,10-Methylenetetrahydrofolate → 7,8-Dihydrofolate + dTMP | cytoplasm | 2.1.1.45 | 712938.3.1054_20.peg | -
DTMP Kinase | ATP + dTMP → ADP + dTDP | cytoplasm | 2.7.4.12, 2.7.4.13, 2.7.4.9 | tmk or LC40_RS01710 | -
adenylate kinase (dTTP) | AMP + dTTP ⇌ ADP + dTDP | cytoplasm | - | 712938.3.1876_17.peg | -
Nucleoside-Diphosphate Kinase (ATP:dTDP) | ATP + dTDP ⇌ ADP + dTTP | cytoplasm | 2.7.4.6 | LC40_RS05810 or ndk | -
ATP:dUMP Phosphotransferase | ATP + dUMP ⇌ ADP + dUDP | cytoplasm | 3.2.1.18 | FA028_RS02545 or gmk or LC40_RS09515 or LC40_RS07145 | -
adenylate kinase (dUTP) | AMP + dUTP ⇌ ADP + dUDP | cytoplasm | - | 712938.3.1876_17.peg | -
Nucleoside-Diphosphate Kinase (ATP:dUDP) | ATP + dUDP ⇌ ADP + dUTP | cytoplasm | 2.7.4.6 | LC40_RS05810 or ndk | -
Guanosine ribohydrolase | Guanosine + H2O → Guanine + D-ribose | cytoplasm | 3.2.2.1 | LC40_RS00420 or LC40_RS09710 or LC40_RS00975 | -
Inosine hydrolase | H2O + Inosine → Hypoxanthine + D-ribose | cytoplasm | 3.2.2.8 | LC40_RS00975 or LC40_RS09710 or LC40_RS00420 or mutM | -
Nucleoside-Diphosphate Kinase (ATP:GDP) | ATP + GDP ⇌ ADP + GTP | cytoplasm | 2.7.4.6 | LC40_RS05810 or ndk | -
Nucleoside-Diphosphate Kinase (ATP:DIDP) | ATP + dIDP ⇌ ADP + dITP(4-) | cytoplasm | 2.7.4.6 | ndk | -
Nucleoside-Diphosphate Kinase (ATP:UDP) | ATP + UDP ⇌ ADP + UTP | cytoplasm | 2.7.4.6 | 712938.3.1211_16.peg | -
CTP Synthase (NH3) | ATP + Ammonium + UTP → ADP + CTP + 2 H+ + phosphate | cytoplasm | 6.3.4.2 | LC40_RS01165 or WP_014562655.1 or LC40_RS09290 | -
UTPcytidine 5-phosphotransferase | Cytidine + UTP → CMP + H+ + UDP | cytoplasm | 2.7.1.48 | LC40_RS07305 or udk | -
ribonucleoside-triphosphate reductase (UTP) | Reduced thioredoxin + UTP → dUTP + H2O + Oxidized thioredoxin | cytoplasm | 1.17.4.2 | LC40_RS07760 | -
Uridine triphosphate:AMP phosphotransferase | AMP + UTP ⇌ ADP + UDP | cytoplasm | 2.7.4.10 | 712938.3.1876_17.peg | -
ATP:nucleoside-phosphate phosphotransferase | ATP + Nucleoside phosphate ⇌ ADP + Nucleoside diphosphate | cytoplasm | - | FA028_RS02545 or LC40_RS09515 or gmk or LC40_RS07145 | -
Ribonucleoside-Diphosphate Reductase (ADP) | ADP + Reduced thioredoxin → dADP + H2O + Oxidized thioredoxin | cytoplasm | 1.17.4.1 | (LC40_RS09560 or LC40_RS01675) and (LC40_RS09995 or LC40_RS09565) and (LC40_RS09550 or LC40_RS09555 or LC40_RS01670) | -
Ribonucleoside-Diphosphate Reductase (GDP) | GDP + Reduced thioredoxin → dGDP + H2O + Oxidized thioredoxin | cytoplasm | 1.17.4.1 | (LC40_RS09560 or LC40_RS01675) and (LC40_RS09565 or LC40_RS09995) and (LC40_RS01670 or LC40_RS09555 or LC40_RS09550) | -
adenylate kinase (dGTP) | AMP + dGTP ⇌ ADP + dGDP | cytoplasm | - | 712938.3.1876_17.peg | -
Deoxyguanylate Kinase (dGMP:ATP) | ATP + dGMP ⇌ ADP + dGDP | cytoplasm | 2.7.4.12, 2.7.4.13, 2.7.4.8 | LC40_RS07145 or LC40_RS09515 or gmk or FA028_RS02545 or FA028_RS02545 or LC40_RS09515 or gmk or LC40_RS07145 | -
Nucleoside-Diphosphate Kinase (ATP:dGDP) | ATP + dGDP ⇌ ADP + dGTP | cytoplasm | 2.7.4.6 | LC40_RS05810 or ndk | -
Ribonucleoside-Diphosphate Reductase (UDP) | Reduced thioredoxin + UDP → dUDP + H2O + Oxidized thioredoxin | cytoplasm | 1.17.4.1 | (LC40_RS09550 or LC40_RS01670 or LC40_RS09555) and (LC40_RS09995 or LC40_RS09565) and (LC40_RS09560 or LC40_RS01675) | -
ribonucleoside-triphosphate reductase (ATP) | ATP + Reduced thioredoxin → dATP + H2O + Oxidized thioredoxin | cytoplasm | 1.17.4.2 | LC40_RS07760 | -
ribonucleoside-triphosphate reductase (GTP) | GTP + Reduced thioredoxin → dGTP + H2O + Oxidized thioredoxin | cytoplasm | 1.17.4.2 | LC40_RS07760 | -
Thymidine Kinase (ATP:Thymidine) | ATP + Thymidine → ADP + dTMP + H+ | cytoplasm | 2.7.1.145, 2.7.1.21 | FA028_RS08945 or LC40_RS02440 | -
UMP Kinase | ATP + UMP ⇌ ADP + UDP | cytoplasm | 2.7.4.14, 2.7.4.22, 2.7.4.4 | LC40_RS08510 or WP_003681605.1 or FA028_RS02545 or LC40_RS07145 or gmk or LC40_RS09515 | -
ATP:Deoxyguanosine 5-Phosphotransferase | ATP + Deoxyguanosine → ADP + dGMP + H+ | cytoplasm | 2.7.1.113 | ((LC40_RS08765 or LC40_RS07605) and (FA028_RS04385 or LC40_RS07605 or FA028_RS03225 or LC40_RS08765)) or LC40_RS07605 or LC40_RS08765 | -
Guanosine Aminohydrolase | Guanosine + H2O + H+ ⇌ Ammonium + xanthosine | cytoplasm | 3.5.4.15 | LC40_RS04475 or WP_041812714.1 | -
Xanthosine hydrolase | H2O + xanthosine → D-ribose + Xanthine | cytoplasm | 3.2.2.8 | LC40_RS00420 or LC40_RS09710 or LC40_RS00975 | -
Adenylosuccinate Synthase | L-aspartate + GTP + IMP → N6-(1,2-Dicarboxyethyl)-AMP + GDP + 2 H+ + phosphate | cytoplasm | 6.3.4.4 | 712938.3.56.peg | -
ITPcytidine 5-phosphotransferase | Cytidine + ITP(3-) → CMP + H+ + IDP(3-) | cytoplasm | 2.7.4.14 | LC40_RS05140 or cmk | -
Nucleoside-Diphosphate Kinase (ATP:IDP) | ATP + IDP(3-) ⇌ ADP + ITP(3-) | cytoplasm | 2.7.4.6 | LC40_RS05810 or ndk | -
Guanylate Kinase (GMP:ATP) | ATP + GMP ⇌ ADP + GDP | cytoplasm | 2.7.4.8 | gmk or LC40_RS09515 or LC40_RS07145 or FA028_RS02545 or FA028_RS02545 or LC40_RS07145 or gmk or LC40_RS09515 | -
GMP Reductase | GMP + 2 H+ + NADPH → IMP + NADP+ + Ammonium | cytoplasm | 1.7.1.7 | 712938.3.54.peg | -
IMP Dehydrogenase | H2O + IMP + NAD+ → H+ + NADH + Xanthosine 5-phosphate | cytoplasm | 1.1.1.205 | 712938.3.2060_19.peg | -
GMP Synthase | ATP + L-glutamine + H2O + Xanthosine 5-phosphate → AMP + L-glutamate + GMP + 2 H+ + Diphosphate | cytoplasm | 6.3.5.2 | 712938.3.1838_17.peg or 712938.3.1839_17.peg | -

Subsystem: Nucleotide interconversion